Reactions with no subsystem in Rubrobacter xylanophilus DSM 9941 (part 2 of 2)
Subsystem of Rubrobacter xylanophilus DSM 9941 (ModelSEED/ProjectNotebooks), a genome-scale metabolic model of Rubrobacter xylanophilus DSM 9941. It holds 310 reactions and 248 genes.

reaction | equation | compartment | EC | gene rule | PMID
rxn05377: 12-methyl-3-hydroxy-tetra-decanoyl-ACP hydro-lyase | 12-methyl-3-hydroxy-tetra-decanoyl-ACP <-> 12-methyl-trans-tetra-dec-2-enoyl-ACP + H2O | cytosol | 4.2.1.0 | peg_1268 | -
rxn05378: 12-methyl-trans-tetra-dec-2-enoyl-ACP:NADP+ oxidoreductase (A-specific) | H+ + NADPH + 12-methyl-trans-tetra-dec-2-enoyl-ACP -> NADP + 12-methyl-tetra-decanoyl-ACP | cytosol | 1.3.1.0 | peg_2643 | -
rxn05379: 12-methyl-tetra-decanoyl-ACP:malonyl-[acyl-carrier-protein] C-acyltransferase (decarboxylating) | H+ + Malonyl-acyl-carrierprotein- + 12-methyl-tetra-decanoyl-ACP -> 14-methyl-3-oxo-hexa-decanoyl-ACP + ACP + CO2 | cytosol | 2.3.1.0 | peg_991 or peg_1266 or peg_1271 | -
rxn05380: 14-methyl-3-oxo-hexa-decanoyl-ACP:NADP+ oxidoreductase | H+ + 14-methyl-3-oxo-hexa-decanoyl-ACP + NADPH <-> NADP + 14-methyl-3-hydroxy-hexa-decanoyl-ACP | cytosol | 1.1.1.0 | peg_2042 or peg_2102 or peg_2123 or peg_504 or peg_1269 or peg_567 | -
rxn05381: 14-methyl-3-hydroxy-hexa-decanoyl-ACP hydro-lyase | 14-methyl-3-hydroxy-hexa-decanoyl-ACP <-> 14-methyl-trans-hexa-dec-2-enoyl-ACP + H2O | cytosol | 4.2.1.0 | peg_1268 | -
rxn05382: 14-methyl-trans-hexa-dec-2-enoyl-ACP:NADP+ oxidoreductase (A-specific) | H+ + NADPH + 14-methyl-trans-hexa-dec-2-enoyl-ACP -> NADP + 14-methyl-hexa-decanoyl-ACP | cytosol | 1.3.1.0 | peg_2643 | -
rxn05438: 14-methyl-trans-hexa-dec-2-enoyl-ACP:NAD+ oxidoreductase (A-specific) | H+ + NADH + 14-methyl-trans-hexa-dec-2-enoyl-ACP -> 14-methyl-hexa-decanoyl-ACP + NAD | cytosol | 1.3.1.0 | peg_780 | -
rxn05437: 12-methyl-trans-tetra-dec-2-enoyl-ACP:NAD+ oxidoreductase (A-specific) | H+ + 12-methyl-trans-tetra-dec-2-enoyl-ACP + NADH -> 12-methyl-tetra-decanoyl-ACP + NAD | cytosol | 1.3.1.0 | peg_780 | -
rxn05436: 10-methyl-trans-dodec-2-enoyl-ACP:NAD+ oxidoreductase (A-specific) | H+ + 10-methyl-trans-dodec-2-enoyl-ACP + NADH -> 10-methyl-dodecanoyl-ACP + NAD | cytosol | 1.3.1.0 | peg_780 | -
rxn05435: 8-methyl-trans-dec-2-enoyl-ACP:NAD+ oxidoreductase (A-specific) | H+ + NADH + 8-methyl-trans-dec-2-enoyl-ACP -> 8-methyl-decanoyl-ACP + NAD | cytosol | 1.3.1.0 | peg_780 | -
rxn05434: 6-methyl-trans-oct-2-enoyl-ACP:NAD+ oxidoreductase (A-specific) | H+ + NADH + 6-methyl-trans-oct-2-enoyl-ACP -> NAD + 6-methyl-octanoyl-ACP | cytosol | 1.3.1.0 | peg_780 | -
rxn05433: 4-methyl-trans-hex-2-enoyl-ACP:NAD+ oxidoreductase (A-specific) | H+ + 4-methyl-trans-hex-2-enoyl-ACP + NADH -> 4-methyl-hexanoyl-ACP + NAD | cytosol | 1.3.1.0 | peg_780 | -
rxn08088: 1-octadecanoyl-sn-glycerol 3-phosphate O-acyltransferase (n-C18:0) | Octadecanoyl-ACP + 1-octadecanoyl-sn-glycerol 3-phosphate -> 1,2-dioctadecanoyl-sn-glycerol 3-phosphate + ACP | cytosol | 2.3.1.51 | peg_1324 | -
rxn08550: glycerol-3-phosphate acyltransferase (C16:1) | Glycerol-3-phosphate + Hexadecenoyl-ACP -> 1-hexadec-9-enoyl-sn-glycerol 3-phosphate + ACP | cytosol | 2.3.1.15 | peg_1265 and peg_1865 | -
rxn08087: 1-hexadec-7-enoyl-sn-glycerol 3-phosphate O-acyltransferase (n-C16:1) | 1-hexadec-9-enoyl-sn-glycerol 3-phosphate + Hexadecenoyl-ACP -> 1,2-dihexadec-9-enoyl-sn-glycerol 3-phosphate + ACP | cytosol | 2.3.1.51 | peg_1324 | -
rxn08298: diacylglycerol kinase (n-C16:1) | ATP + 1,2-Diacyl-sn-glycerol dihexadec-9-enoyl <-> 1,2-dihexadec-9-enoyl-sn-glycerol 3-phosphate + ADP | cytosol | 2.7.1.107 | peg_1386 | -
rxn08310: CDP-diacylglycerol synthetase (n-C16:1) | 1,2-dihexadec-9-enoyl-sn-glycerol 3-phosphate + CTP <-> PPi + CDP-1,2-dihexadec-9-enoylglycerol | cytosol | 2.7.7.41 | peg_1290 | -
rxn08552: glycerol-3-phosphate acyltransferase (C18:1) | Glycerol-3-phosphate + Octadecenoyl-ACP -> 1-octadec-11-enoyl-sn-glycerol 3-phosphate + ACP | cytosol | 2.3.1.15 | peg_1265 and peg_1865 | -
rxn08089: 1-octadec-7-enoyl-sn-glycerol 3-phosphate O-acyltransferase (n-C18:1) | Octadecenoyl-ACP + 1-octadec-11-enoyl-sn-glycerol 3-phosphate -> 1,2-dioctadec-11-enoyl-sn-glycerol 3-phosphate + ACP | cytosol | 2.3.1.51 | peg_1324 | -
rxn08312: CDP-diacylglycerol synthetase (n-C18:1) | 1,2-dioctadec-11-enoyl-sn-glycerol 3-phosphate + CTP <-> CDP-1,2-dioctadec-11-enoylglycerol + PPi | cytosol | 2.7.7.41 | peg_1290 | -
rxn08300: diacylglycerol kinase (n-C18:1) | ATP + 1,2-Diacyl-sn-glycerol dioctadec-11-enoyl <-> 1,2-dioctadec-11-enoyl-sn-glycerol 3-phosphate + ADP | cytosol | 2.7.1.107 | peg_1386 | -
rxn08546: glycerol-3-phosphate acyltransferase (C12:0) | Dodecanoyl-ACP + Glycerol-3-phosphate -> ACP + 1-dodecanoyl-sn-glycerol 3-phosphate | cytosol | 2.3.1.15 | peg_1265 and peg_1865 | -
rxn08083: 1-tetradecanoyl-sn-glycerol 3-phosphate O-acyltransferase (n-C12:0) | Dodecanoyl-ACP + 1-dodecanoyl-sn-glycerol 3-phosphate -> 1,2-didodecanoyl-sn-glycerol 3-phosphate + ACP | cytosol | 2.3.1.51 | peg_1324 | -
rxn08294: diacylglycerol kinase (n-C12:0) | 1,2-Diacyl-sn-glycerol didodecanoyl + ATP <-> ADP + 1,2-didodecanoyl-sn-glycerol 3-phosphate | cytosol | 2.7.1.107 | peg_1386 | -
rxn08306: CDP-diacylglycerol synthetase (n-C12:0) | 1,2-didodecanoyl-sn-glycerol 3-phosphate + CTP <-> CDP-1,2-didodecanoylglycerol + PPi | cytosol | 2.7.7.41 | peg_1290 | -
rxn08548: glycerol-3-phosphate acyltransferase (C14:1) | Glycerol-3-phosphate + Tetradecenoyl-ACP -> ACP + 1-tetradec-7-enoyl-sn-glycerol 3-phosphate | cytosol | 2.3.1.15 | peg_1265 and peg_1865 | -
rxn08085: 1-tetradec-7-enoyl-sn-glycerol 3-phosphate O-acyltransferase (n-C14:1) | 1-tetradec-7-enoyl-sn-glycerol 3-phosphate + Tetradecenoyl-ACP -> 1,2-ditetradec-7-enoyl-sn-glycerol 3-phosphate + ACP | cytosol | 2.3.1.51 | peg_1324 | -
rxn08296: diacylglycerol kinase (n-C14:1) | ATP + 1,2-Diacyl-sn-glycerol ditetradec-7-enoyl <-> 1,2-ditetradec-7-enoyl-sn-glycerol 3-phosphate + ADP | cytosol | 2.7.1.107 | peg_1386 | -
rxn08308: CDP-diacylglycerol synthetase (n-C14:1) | 1,2-ditetradec-7-enoyl-sn-glycerol 3-phosphate + CTP <-> CDP-1,2-ditetradec-7-enoylglycerol + PPi | cytosol | 2.7.7.41 | peg_1290 | -
rxn08547: glycerol-3-phosphate acyltransferase (C14:0) | Glycerol-3-phosphate + Myristoyl-ACP -> 1-tetradecanoyl-sn-glycerol 3-phosphate + ACP | cytosol | 2.3.1.15 | peg_1265 and peg_1865 | -
rxn08549: glycerol-3-phosphate acyltransferase (C16:0) | Palmitoyl-ACP + Glycerol-3-phosphate -> 1-hexadecanoyl-sn-glycerol 3-phosphate + ACP | cytosol | 2.3.1.15 | peg_1265 and peg_1865 | -
rxn08086: 1-hexadecanoyl-sn-glycerol 3-phosphate O-acyltransferase (n-C16:0) | Palmitoyl-ACP + 1-hexadecanoyl-sn-glycerol 3-phosphate -> 1,2-dihexadecanoyl-sn-glycerol 3-phosphate + ACP | cytosol | 2.3.1.51 | peg_1324 | -
rxn08297: diacylglycerol kinase (n-C16:0) | ATP + 1,2-Diacyl-sn-glycerol dihexadecanoyl <-> 1,2-dihexadecanoyl-sn-glycerol 3-phosphate + ADP | cytosol | 2.7.1.107 | peg_1386 | -
rxn08309: CDP-diacylglycerol synthetase (n-C16:0) | 1,2-dihexadecanoyl-sn-glycerol 3-phosphate + CTP <-> PPi + CDP-1,2-dihexadecanoylglycerol | cytosol | 2.7.7.41 | peg_1290 | -
rxn10211: palmitoyl-1-acylglycerol-3-phosphate O-acyltransferase | Palmitoyl-CoA + 1-hexadecanoyl-sn-glycerol 3-phosphate -> 1,2-dihexadecanoyl-sn-glycerol 3-phosphate + CoA | cytosol | 2.3.1.51 | peg_1324 | -
rxn10202: palmitoyl-glycerol-3-phosphate O-acyltransferase | Palmitoyl-CoA + Glycerol-3-phosphate -> 1-hexadecanoyl-sn-glycerol 3-phosphate + CoA | cytosol | 2.3.1.15 | peg_1265 and peg_1865 | -
rxn08655: Glycolate oxidase | Ubiquinone-8 + Glycolate <-> Glyoxalate + Ubiquinol-8 | cytosol | - | peg_2473 and peg_2472 and peg_2471 | -
rxn05734: aldehyde dehydrogenase (glyoxylate, NAD) | Glyoxalate + H2O + NAD <-> 2 H+ + Oxalate + NADH | cytosol | - | peg_687 | -
rxn00559: D-Mannose-6-phosphate ketol-isomerase | D-mannose-6-phosphate <-> D-fructose-6-phosphate | cytosol | 5.3.1.8 | peg_2259 | -
rxn00558: D-Glucose-6-phosphate ketol-isomerase | D-glucose-6-phosphate <-> D-fructose-6-phosphate | cytosol | 5.3.1.9 | peg_2335 | -
rxn00547: ATP:D-fructose 6-phosphotransferase | ATP + D-Fructose <-> ADP + D-fructose-6-phosphate | cytosol | 2.7.1.1, 2.7.1.4 | peg_2258 | -
rxn00574 | 2 H+ + Nitrate -> Nitrite + H2O | cytosol | - | none (spontaneous) | -
rxn10126: succinate dehyrdogenase | FADH2 + Ubiquinone-8 -> Ubiquinol-8 + FAD | cytosol | - | peg_12 and peg_11 | -
rxn08291: D-Amino acid dehydrogenase | FAD + D-Alanine + H2O <-> FADH2 + Pyruvate + NH3 | cytosol | 1.4.99.1 | peg_1652 or peg_173 or peg_1980 | -
rxn02185: 2-Acetolactate pyruvate-lyase (carboxylating) | TPP + ALCTT <-> Pyruvate + 2-Hydroxyethyl-ThPP | cytosol | 2.2.1.6 | peg_2733 | -
rxn08792: L-Lactate dehydrogenase (ubiquinone) | L-Lactate + Ubiquinone-8 <-> Pyruvate + Ubiquinol-8 | cytosol | 1.1.2.3 | peg_2756 or peg_966 | -
rxn05938 | H+ + Reducedferredoxin + Acetyl-CoA + CO2 <-> Pyruvate + Oxidizedferredoxin + CoA | cytosol | 1.2.7.1 | peg_840 and peg_841 and peg_842 | -
rxn03194: (S)-2-Aceto-2-hydroxybutanoate pyruvate-lyase (carboxylating) | 2-Hydroxyethyl-ThPP + 2-Oxobutyrate <-> TPP + 2-Aceto-2-hydroxybutanoate | cytosol | 2.2.1.6 | peg_2733 | -
rxn09562: guanylate kinase (GMP:dATP) | GMP + dATP <-> GDP + dADP | cytosol | - | peg_1356 | -
rxn08467: FMNH2-dependent monooxygenase | Isethionate + flavin_mononucleotide reduced_C17H22N4O9P + O2 -> FMN + Glycolaldehyde + H2O + Sulfite | cytosol | 1.14.14.5 | peg_1620 | -
rxn05733: cysteine synthase (Thiosulfate) | O-Acetyl-L-serine + trdrd + H2S2O3 <-> Acetate + L-Cysteine + trdox + Sulfite | cytosol | 2.5.1.47, 2.5.1.49 | peg_691 or peg_2794 or peg_427 | -
rxn00265: Citrate oxaloacetate-lyase ((pro-3S)-CH2COO- -->acetate) | Citrate <-> Acetate + Oxaloacetate | cytosol | 4.1.3.6 | peg_2470 | -
rxn09310: thiazole phosphate synthesis | 1-deoxy-D-xylulose5-phosphate + ATP + L-Cysteine + L-Tyrosine -> PPi + AMP + 4-Hydroxy-benzylalcohol + 4-Methyl-5--2-phosphoethyl-thiazole + CO2 + L-Alanine + H2O | cytosol | - | peg_154 or peg_101 or peg_2450 or peg_673 or peg_2104 or peg_1243 or peg_2530 or peg_1953 | -
rxn05296: Protein synthesis (B. subtilis) | 0.2801 L-Asparagine + 0.4928 L-Glutamine + 0.2801 L-Aspartate + 0.6114 L-Lysine + 0.3041 L-Proline + 0.1073 L-Cysteine + 0.5807 L-Valine + 0.3329 L-Phenylalanine + 0.7723 Glycine + 0.2097 L-Tyrosine + 0.4928 L-Glutamate + 0.3526 L-Threonine + 0.3653 L-Arginine + 0.6555 L-Leucine + 0.4091 L-Serine + 0.1028 L-Tryptophan + 0.2145 L-Methionine + 0.5107 L-Isoleucine + 0.5051 L-Alanine + 0.1546 L-Histidine <-> Protein | cytosol | - | peg_1880 and peg_2496 and peg_1241 and peg_1285 and peg_760 and peg_1202 and peg_1883 and peg_2136 and peg_1882 and peg_1881 and peg_2293 and peg_1280 and peg_1916 and peg_1915 and peg_1910 and peg_1511 and peg_1914 and peg_1516 and peg_2803 and peg_1878 and peg_1911 and peg_1197 and peg_1230 and peg_1351 and peg_1196 and peg_1872 and peg_1276 and peg_252 and peg_778 and peg_1194 and peg_1193 and peg_776 and peg_1191 and peg_777 and peg_1907 and peg_1906 and peg_1905 and peg_1904 and peg_1303 and peg_1903 and peg_1902 and peg_1901 and peg_1900 and peg_1264 and peg_2828 and peg_1899 and peg_1898 and peg_2822 and peg_1897 and peg_2821 and peg_1896 and peg_2820 and peg_1936 and peg_2827 and peg_2826 and peg_1891 and peg_1890 and peg_1411 and peg_1895 and peg_1256 and peg_1894 and peg_1893 and peg_1892 and peg_756 and peg_996 and peg_755 and peg_997 and peg_1888 and peg_1247 and peg_1401 and peg_1923 and peg_1889 | -
rxn12640: aminopeptidase | ala-L-glu-L + H2O <-> L-Alanine + L-Glutamate | cytosol | - | peg_1033 or peg_1885 | -
rxn02339: 4-Hydroxy-L-glutamate:2-oxoglutarate aminotransferase | 4-Hydroxy-L-glutamate + 2-Oxoglutarate <-> 4-Hydroxy-2-oxoglutarate + L-Glutamate | cytosol | 2.6.1.23 | peg_2332 | -
rxn02792: (5-Glutamyl)-peptide:amino-acid 5-glutamyltransferase | H+ + L-3-Cyanoalanine + L-Glutamate -> gamma-Glutamyl-3-aminopropiononitrile + CO2 + H2O | cytosol | 2.3.2.2 | peg_1161 or peg_269 | -
rxn01210: 10-Formyltetrahydrofolate:L-glutamate ligase (ADP-forming) | ATP + 10-Formyltetrahydrofolate + L-Glutamate -> H+ + 10-Formyl-THF-L-glutamate + ADP + Phosphate | cytosol | 6.3.2.12, 6.3.2.17 | peg_1410 | -
rxn11544: Hydrogenobyrinate  <=> Hydrogenobyrinate a,c diamide | 2 ATP + 2 L-Glutamine + H2O + Hydrogenobyrinate <-> PPi + Hydrogenobyrinate diamide + 2 ADP + 2 L-Glutamate | cytosol | - | peg_574 | -
rxn12634: aminopeptidase | gly-glu-L + H2O <-> Glycine + L-Glutamate | cytosol | - | peg_1033 or peg_1885 | -
rxn12641: aminopeptidase | L-alanylglycine + H2O <-> L-Alanine + Glycine | cytosol | 3.4.13.18 | peg_1033 or peg_1885 | -
rxn12645: aminopeptidase | gly-asn-L + H2O <-> L-Asparagine + Glycine | cytosol | - | peg_1033 or peg_1885 | -
rxn12646: aminopeptidase | Gly-Gln + H2O <-> L-Glutamine + Glycine | cytosol | 3.4.13.18 | peg_1033 or peg_1885 | -
rxn12845: Gly-Leu aminopeptidase | Gly-Leu + H2O <-> L-Leucine + Glycine | cytosol | 3.4.11.2 | peg_1033 or peg_1885 | -
rxn12846: Gly-Phe aminopeptidase | Gly-Phe + H2O <-> L-Phenylalanine + Glycine | cytosol | 3.4.11.2 | peg_1033 or peg_1885 | -
rxn12847: Gly-Try aminopeptidase | Gly-Tyr + H2O <-> Glycine + L-Tyrosine | cytosol | 3.4.11.2 | peg_1033 or peg_1885 | -
rxn12844: Gly-Cys aminopeptidase | Gly-Cys + H2O <-> L-Cysteine + Glycine | cytosol | 3.4.11.2 | peg_1033 or peg_1885 | -
rxn12637: aminopeptidase | gly-asp-L + H2O <-> L-Aspartate + Glycine | cytosol | 3.4.13.18 | peg_1033 or peg_1885 | -
rxn12635: aminopeptidase | Gly-Met + H2O <-> L-Methionine + Glycine | cytosol | 3.4.13.18 | peg_1033 or peg_1885 | -
rxn05735: aldehyde dehydrogenase (aminoacetaldehyde, NAD) | H2O + Aminoacetaldehyde + NAD <-> 2 H+ + NADH + Glycine | cytosol | - | peg_687 | -
rxn12636: aminopeptidase | H+ + met-L-ala-L + H2O <-> L-Methionine + L-Alanine | cytosol | - | peg_1033 or peg_1885 | -
rxn12642: aminopeptidase | Ala-His + H2O <-> L-Alanine + L-Histidine | cytosol | 3.4.13.18 | peg_1033 or peg_1885 | -
rxn12643: aminopeptidase | Ala-Leu + H2O <-> L-Leucine + L-Alanine | cytosol | 3.4.13.18 | peg_1033 or peg_1885 | -
rxn12644: aminopeptidase | ala-L-Thr-L + H2O <-> L-Threonine + L-Alanine | cytosol | - | peg_1033 or peg_1885 | -
rxn12639: aminopeptidase | Ala-Gln + H2O <-> L-Glutamine + L-Alanine | cytosol | 3.4.13.18 | peg_1033 or peg_1885 | -
rxn12633: aminopeptidase | ala-L-asp-L + H2O <-> L-Aspartate + L-Alanine | cytosol | 3.4.13.18 | peg_1033 or peg_1885 | -
rxn08469: FMNH2-dependent monooxygenase (ethanesulfonate) | flavin_mononucleotide reduced_C17H22N4O9P + O2 + ethanesulfonate -> Acetaldehyde + FMN + H2O + Sulfite | cytosol | - | peg_1620 | -
rxn00743: Glycerone phosphate phosphohydrolase (alkaline optimum) | Glycerone-phosphate + H2O -> H+ + Glycerone + Phosphate | cytosol | 3.1.3.1, 3.1.3.2 | peg_412 | -
rxn08470: FMNH2-dependent monooxygenase (butanesulfonate) | butanesulfonate + flavin_mononucleotide reduced_C17H22N4O9P + O2 -> FMN + Butanal + H2O + Sulfite | cytosol | 1.14.14.5 | peg_1620 | -
rxn08471: FMNH2-dependent monooxygenase (sulfoacetate) | Sulfoacetate + flavin_mononucleotide reduced_C17H22N4O9P + O2 -> Glyoxalate + FMN + H2O + Sulfite | cytosol | - | peg_1620 | -
rxn01480: 3-Hydroxy-2-methylpropanoate:NAD+ oxidoreductase | 3-Hydroxyisobutyrate + NAD <-> H+ + 3-Oxo-2-methylpropanoate + NADH | cytosol | 1.1.1.31 | peg_2155 or peg_397 or peg_1607 or peg_1812 | -
rxn00671: 2-Methyl-3-oxopropanoate:NAD+ oxidoreductase (CoA-propanoylating) | 3-Oxo-2-methylpropanoate + CoA + NAD <-> NADH + Propionyl-CoA + CO2 | cytosol | 1.2.1.27 | peg_1566 | -
rxn01241: Dihydrolipoamide:NAD+ oxidoreductase | Dihydrolipoamide + NAD <-> H+ + NADH + Lipoamide | cytosol | 1.8.1.4 | peg_2218 | -
rxn10197: TECA4S | 30 UDP-glucose + H2O + 30 UDP-N-acetyl-D-galactosamine <-> 30 UMP + 30 UDP + tcam | cytosol | - | INITIAL | -
rxn10192: CDP-glycerol:poly(glycerophosphate) glycerophosphotransferase | N-Acetyl-beta-D-mannosaminyl-1,4-N-acetyl-D- glucosaminyldiphosphoundecaprenol + 45 CDPglycerol <-> 45 CMP + Prenol-45n teichoic acid | cytosol | 2.7.8.12 | INITIAL | -
rxn10193: Poly(glycerol-phosphate) alpha-glucosyltransferase | 45 UDP-glucose + Prenol-45n teichoic acid <-> 45 UDP + Prenol-45n teichoic acid-glucose substituted | cytosol | 2.4.1.52 | INITIAL | -
rxn10191: D-alanine-poly(phosphoribitol) ligase | 45 ATP + 45 D-Alanine + Prenol-45n teichoic acid -> Prenol-45n teichoic acid-alanine substituted + 45 PPi + 45 AMP | cytosol | 6.1.1.13 | INITIAL | -
rxn03892: PPTT | Isopentenyldiphosphate + pendp -> all-trans-Hexaprenyl diphosphate + PPi | cytosol | 2.5.1.-, 2.5.1.33 | peg_1340 or peg_2403 or peg_1737 | -
rxn03891: trans-hexaprenyltranstransferase | all-trans-Hexaprenyl diphosphate + Isopentenyldiphosphate -> all-trans-Heptaprenyl diphosphate + PPi | cytosol | 2.5.1.-, 2.5.1.30 | peg_1340 or peg_2403 or peg_1737 | -
rxn12008 | all-trans-Heptaprenyl diphosphate + Isopentenyldiphosphate -> PPi + Farnesylfarnesylgeraniol | cytosol | 2.5.1.- | peg_1340 or peg_2403 or peg_1737 | -
rxn03406: Undecaprenyl-diphospho-N-acetylmuramoyl-(N-acetylglucosamine)- | Undecaprenyl-diphospho-N-acetylmuramoyl-(N-acetylglucosamine)-L-alanyl-D-glutamyl-L-lysyl-D-alanyl-D-alanine + ATP + NH3 -> H+ + Undecaprenyl-diphospho-N-acetylmuramoyl-(N-acetylglucosamine)-L-alanyl-D-glutaminyl-L-lysyl-D-alanyl-D-alanine + ADP + Phosphate | cytosol | 6.3.1.2 | peg_1034 | -
rxn03409: Undecaprenyl-diphospho-N-acetylmuramoyl-(N-acetylglucosamine)- | ATP + Undecaprenyl-diphospho-N-acetylmuramoyl--N-acetylglucosamine-L-ala-D-glu-meso-2-6-diaminopimeloyl-D-ala-D-ala + NH3 -> H+ + ADP + Phosphate + Undecaprenyl-diphospho-N-acetylmuramoyl-(N-acetylglucosamine)-L-alanyl-D-glutaminyl-meso-2,6-diaminopimeloyl-D-alanyl-D-alanine | cytosol | 6.3.1.2 | peg_1034 | -
rxn05460: 3-Oxooctodecanoyl-ACP:malonyl-[acyl-carrier-protein] C-acyltransferase (decarboxylating) | H+ + hexadecanoyl-acp + Malonyl-acyl-carrierprotein- -> 3-Oxooctodecanoyl-ACP + ACP + CO2 | cytosol | 2.3.1.0 | peg_991 or peg_1266 or peg_1271 | -
rxn05461: 3-Hydroxyoctodecanoyl-ACP:NADP+ oxidoreductase | H+ + 3-Oxooctodecanoyl-ACP + NADPH <-> NADP + 3-Hydroxyoctodecanoyl-ACP | cytosol | 1.1.1.0 | peg_2042 or peg_2102 or peg_2123 or peg_504 or peg_1269 or peg_567 | -
rxn05462: trans-Octodec-2-enoyl-ACP hydro-lyase | 3-Hydroxyoctodecanoyl-ACP <-> trans-Octodec-2-enoyl-ACP + H2O | cytosol | 4.2.1.0 | peg_1268 | -
rxn05463: Octodecanoyl-ACP:NADP+ oxidoreductase (A-specific) | H+ + NADPH + trans-Octodec-2-enoyl-ACP -> NADP + Octodecanoyl-ACP | cytosol | 1.3.1.0 | peg_2643 | -
rxn05464: trans-Octodec-2-enoyl-ACP:NAD+ oxidoreductase (A-specific) | H+ + trans-Octodec-2-enoyl-ACP + NADH -> Octodecanoyl-ACP + NAD | cytosol | 1.3.1.0 | peg_780 | -
rxn04133 | 5-Hydroxyisourate + H2O -> (S)(+)-Allantoin_C4H6N4O3 + CO2 | cytosol | - | none (spontaneous) | -
rxn01748: Allantoin amidohydrolase | (S)(+)-Allantoin_C4H6N4O3 + H2O <-> H+ + Allantoate | cytosol | 3.5.2.5 | peg_2485 or peg_331 | -
rxn04132 | 5-Hydroxyisourate + H2O -> (R)-Allantoin + CO2 | cytosol | - | none (spontaneous) | -
rxn05229: NCAIR synthetase and NCAIR mutase | ATP + AIR + H2CO3 -> H+ + 5'-Phosphoribosyl-4-carboxy-5-aminoimidazole + ADP + Phosphate | cytosol | - | peg_232 and peg_233 | -
rxn02187: 2-Acetolactate methylmutase | ALCTT <-> 2-Oxo-3-hydroxyisovalerate | cytosol | 5.4.99.3 | peg_2735 | -
rxn01285: (R,R)-Tartrate carboxy-lyase | H+ + Tartrate -> Glycerate + CO2 | cytosol | 4.1.1.73 | peg_1085 | -
rxn03236: 4a-hydroxytetrahydrobiopterin hydro-lyase | 4a-Hydroxytetrahydrobiopterin <-> Dihydrobiopterin + H2O | cytosol | 4.2.1.96 | peg_1799 | -
rxn05293: MECDPDH | H+ + 2-C-methyl-D-erythritol2-4-cyclodiphosphate + NADH -> 1-Hydroxy-2-methyl-2-butenyl 4-diphosphate + H2O + NAD | cytosol | - | peg_1293 | -
rxn05294: DNA synthesis | 0.6684 dCTP + 0.8807 TTP + 0.6692 dGTP + 0.884 dATP <-> DNA + 3.1023 PPi | cytosol | - | peg_2012 or peg_5 or peg_1693 or peg_1395 or peg_1273 or peg_6 or peg_751 or peg_1690 or peg_40 or peg_43 or peg_1353 or peg_605 or peg_1 or peg_1381 or peg_301 or peg_2 or peg_1729 or peg_1987 or peg_1006 or peg_2149 or peg_1727 or peg_1328 | -
rxn05295: mRNA synthesis | 0.7706 ATP + 0.9496 GTP + 0.5853 CTP + 0.6331 UTP <-> 2.9386 PPi + mRNA | cytosol | - | peg_1297 or peg_2297 or peg_1272 or peg_1279 or peg_925 or peg_607 or peg_806 or peg_1128 or peg_2447 or peg_2017 or peg_1913 or peg_1879 or peg_1912 or peg_2814 or peg_1648 | -
rxn00609: 1L-myo-Inositol-1-phosphate lyase (isomerizing) | Inositol 1-phosphate <-> D-glucose-6-phosphate | cytosol | - | peg_1111 or peg_621 | -
rxn05247: FACOAL140(ISO) | H+ + ATP + fa1 + CoA -> PPi + fa1coa + AMP | cytosol | 6.2.1.3 | peg_1671 or peg_342 or peg_343 or peg_1587 or peg_2046 or peg_2090 or peg_1815 or peg_2160 or peg_326 | -
rxn05248: FACOAL150(anteiso) | H+ + fa4 + ATP + CoA -> PPi + AMP + fa4coa | cytosol | 6.2.1.3 | peg_1671 or peg_342 or peg_343 or peg_1587 or peg_2046 or peg_2090 or peg_1815 or peg_2160 or peg_326 | -
rxn05249: FACOAL150(ISO) | H+ + ATP + CoA + fa3 -> PPi + AMP + fa3coa | cytosol | 6.2.1.3 | peg_1671 or peg_342 or peg_343 or peg_1587 or peg_2046 or peg_2090 or peg_1815 or peg_2160 or peg_326 | -
rxn05256: APSPTi | trdrd + APS -> AMP + trdox + Sulfite | cytosol | 1.8.4.10 | peg_881 | -
rxn05250: FACOAL160(ISO) | H+ + ATP + fa6 + CoA -> PPi + AMP + fa6coa | cytosol | 6.2.1.3 | peg_1671 or peg_342 or peg_343 or peg_1587 or peg_2046 or peg_2090 or peg_1815 or peg_2160 or peg_326 | -
rxn05251: FACOAL170(anteiso) | H+ + ATP + fa12 + CoA -> fa12coa + PPi + AMP | cytosol | 6.2.1.3 | peg_1671 or peg_342 or peg_343 or peg_1587 or peg_2046 or peg_2090 or peg_1815 or peg_2160 or peg_326 | -
rxn05252: FACOAL170(ISO) | H+ + ATP + fa11 + CoA -> PPi + AMP + fa11coa | cytosol | 6.2.1.3 | peg_1671 or peg_342 or peg_343 or peg_1587 or peg_2046 or peg_2090 or peg_1815 or peg_2160 or peg_326 | -
rxn03931 | DKDI + H2O -> H+ + DKH | cytosol | 3.7.1.- | peg_1568 | -
rxn03932: ATP:5-dehydro-2-deoxy-D-gluconate 6-phosphotransferase | ATP + DKH <-> DKHP + ADP | cytosol | - | peg_1567 and peg_1577 | -
rxn10014: acyl-CoA dehydrogenase (tetradecanoyl-CoA) | H+ + (2E)-Tetradecenoyl-CoA + NADH -> Myristoyl-CoA + NAD | cytosol | - | peg_2183 | -
rxn10013: acyl-CoA dehydrogenase (dodecanoyl-CoA) | H+ + (2E)-Dodecenoyl-CoA + NADH -> Lauroyl-CoA + NAD | cytosol | - | peg_2183 | -
rxn10012: acyl-CoA dehydrogenase (decanoyl-CoA) | H+ + (2E)-Decenoyl-CoA + NADH -> Decanoyl-CoA + NAD | cytosol | - | peg_2183 | -
rxn10011: acyl-CoA dehydrogenase (octanoyl-CoA) | H+ + NADH + (2E)-Octenoyl-CoA -> Octanoyl-CoA + NAD | cytosol | - | peg_2183 | -
rxn09448: fatty-acid--CoA ligase (octadecenoate) | H+ + ATP + octadecenoate + CoA -> PPi + Octadecenoyl-CoA + AMP | cytosol | - | peg_1671 or peg_342 or peg_343 or peg_1587 or peg_2046 or peg_2090 or peg_1815 or peg_2160 or peg_326 | -
rxn09450: fatty-acid--CoA ligase (hexadecenoate), peroxisomal | H+ + ATP + CoA + hexadecenoate -> PPi + AMP + Hexadecenoyl-CoA | cytosol | - | peg_1671 or peg_342 or peg_343 or peg_1587 or peg_2046 or peg_2090 or peg_1815 or peg_2160 or peg_326 | -
rxn12638: aminopeptidase | gly-pro-L + H2O -> H+ + L-Proline + Glycine | cytosol | - | peg_1033 or peg_1885 | -
rxn10067: FMN-dependent monooxygenase (hexanesulfonate) | flavin_mononucleotide reduced_C17H22N4O9P + O2 + hexanesulfonate -> FMN + H2O + hexanal + Sulfite | cytosol | - | peg_1620 | -
rxn10060: NAD kinase (dTTP) | TTP + NAD <-> NADP + dTDP | cytosol | 2.7.1.23 | peg_1338 | -
rxn05740: cpd00155 phosphorylase | H+ + Phosphate + Glycogen <-> Glucose-1-phosphate + glycogen(n-1) | cytosol | - | peg_275 | -
rxn05737: FMN-dependent monooxygenase (taurine) | flavin_mononucleotide reduced_C17H22N4O9P + Taurine + O2 -> FMN + H2O + Aminoacetaldehyde + Sulfite | cytosol | 1.14.14.5 | peg_1620 | -
rxn05732: acyl-CoA dehydrogenase (hexadecanoyl-CoA) | H+ + NADH + (2E)-Hexadecenoyl-CoA -> Palmitoyl-CoA + NAD | cytosol | - | peg_2183 | -
rxn02898: O-Succinylbenzoyl-CoA 1,4-dihydroxy-2-naphthoate-lyase | Succinylbenzoyl-CoA -> CoA + 1-4-Dihydroxy-2-naphthoate | cytosol | 4.1.3.36 | peg_2533 | -
rxn09296: hydrogen peroxide reductase (thioredoxin) | trdrd + H2O2 -> trdox + 2 H2O | cytosol | 1.11.1.- | peg_919 or peg_2235 or peg_2006 | -
rxn00223: xylose isomerase | D-Glucose <-> D-Fructose | cytosol | 5.3.1.5 | peg_373 | -
rxn01103: 3-Phospho-D-glyceroyl phosphate phosphohydrolase | 1,3-Bisphospho-D-glycerate + H2O -> 2 H+ + 3-Phosphoglycerate + Phosphate | cytosol | 3.6.1.7 | peg_722 | -
rxn10052: adenylate kinase (Inorganic triphosphate) | H+ + Triphosphate + AMP <-> PPi + ADP | cytosol | - | peg_1886 | -
rxn10284: anteisoheptadecanoyl-UDP-glucosyltransferase (monoglucosyl) | UDP-glucose + 1,2-Dianteisoheptadecanoyl-sn-glycerol <-> Monoglucosyl-1,2 dianteisoheptadecanoylglycerol + UDP | cytosol | - | INITIAL | -
rxn10275: anteisoheptadecanoyl-UDP-glucosyltransferase (diglucosyl) | Monoglucosyl-1,2 dianteisoheptadecanoylglycerol + UDP-glucose <-> Diglucosyl-1,2 dianteisoheptadecanoylglycerol + UDP | cytosol | - | INITIAL | -
rxn10293: anteisoheptadecanoyl-lipoteichoic acid synthesis (n=24), linked, unsubstituted | Diglucosyl-1,2 dianteisoheptadecanoylglycerol + 24 CDPglycerol <-> Anteisoheptadecanoyllipoteichoic acid (n=24), linked, unsubstituted + 24 CMP | cytosol | 2.7.8.12 | INITIAL | -
rxn10311: anteisoheptadecanoyl-lipoteichoic acid synthesis (n=24), linked, N-acetylglucosamine substituted | Anteisoheptadecanoyllipoteichoic acid (n=24), linked, unsubstituted + 24 UDP-N-acetylglucosamine <-> 24 UDP + Anteisoheptadecanoyllipoteichoic acid (n=24), linked, N-acetyl-D-glucosamine | cytosol | 2.7.8.- | INITIAL | -
rxn10302: anteisoheptadecanoyl-lipoteichoic acid synthesis (n=24), linked, glucose substituted | 24 UDP-glucose + Anteisoheptadecanoyllipoteichoic acid (n=24), linked, unsubstituted <-> 24 UDP + Anteisoheptadecanoyllipoteichoic acid (n=24), linked, glucose substituted | cytosol | 2.4.1.52 | INITIAL | -
rxn10320: anteisoheptadecanoyl-lipoteichoic acid synthesis (n=24), unlinked, D-alanine substituted | 24 ATP + Anteisoheptadecanoyllipoteichoic acid (n=24), linked, unsubstituted + 24 D-Alanine -> Anteisoheptadecanoyllipoteichoic acid (n=24), linked, D-alanine substituted + 24 PPi + 24 AMP | cytosol | - | INITIAL | -
rxn10283: isoheptadecanoyl-UDP-glucosyltransferase (monoglucosyl) | 1,2-Diisoheptadecanoyl-sn-glycerol + UDP-glucose <-> UDP + Monoglucosyl-1,2 diisoheptadecanoylglycerol | cytosol | - | INITIAL | -
rxn10274: isoheptadecanoyl-UDP-glucosyltransferase (diglucosyl) | UDP-glucose + Monoglucosyl-1,2 diisoheptadecanoylglycerol <-> UDP + Diglucosyl-1,2 diisoheptadecanoylglycerol | cytosol | - | INITIAL | -
rxn10292: isoheptadecanoyl-lipoteichoic acid synthesis (n=24), linked, unsubstituted | Diglucosyl-1,2 diisoheptadecanoylglycerol + 24 CDPglycerol <-> Isoheptadecanoyllipoteichoic acid (n=24), linked, unsubstituted + 24 CMP | cytosol | 2.7.8.12 | INITIAL | -
rxn10310: isoheptadecanoyl-lipoteichoic acid synthesis (n=24), linked, N-acetylglucosamine substituted | Isoheptadecanoyllipoteichoic acid (n=24), linked, unsubstituted + 24 UDP-N-acetylglucosamine <-> 24 UDP + Isoheptadecanoyllipoteichoic acid (n=24), linked, N-acetyl-D-glucosamine | cytosol | 2.7.8.- | INITIAL | -
rxn10319: isoheptadecanoyl-lipoteichoic acid synthesis (n=24), unlinked, D-alanine substituted | 24 ATP + Isoheptadecanoyllipoteichoic acid (n=24), linked, unsubstituted + 24 D-Alanine -> 24 PPi + Isoheptadecanoyllipoteichoic acid (n=24), linked, D-alanine substituted + 24 AMP | cytosol | - | INITIAL | -
rxn10301: isoheptadecanoyl-lipoteichoic acid synthesis (n=24), linked, glucose substituted | 24 UDP-glucose + Isoheptadecanoyllipoteichoic acid (n=24), linked, unsubstituted <-> 24 UDP + Isoheptadecanoyllipoteichoic acid (n=24), linked, glucose substituted | cytosol | 2.4.1.52 | INITIAL | -
rxn10282: stearoyl-UDP-glucosyltransferase (monoglucosyl) | 1,2-Diacyl-sn-glycerol dioctadecanoyl + UDP-glucose <-> UDP + Monoglucosyl-1,2 distearoylglycerol | cytosol | - | INITIAL | -
rxn10273: stearoyl-UDP-glucosyltransferase (diglucosyl) | UDP-glucose + Monoglucosyl-1,2 distearoylglycerol <-> UDP + Diglucosyl-1,2 distearoylglycerol | cytosol | - | INITIAL | -
rxn10291: stearoyl-lipoteichoic acid synthesis (n=24), linked, unsubstituted | Diglucosyl-1,2 distearoylglycerol + 24 CDPglycerol <-> Stearoyllipoteichoic acid (n=24), linked, unsubstituted + 24 CMP | cytosol | 2.7.8.12 | INITIAL | -
rxn10318: stearoyl-lipoteichoic acid synthesis (n=24), unlinked, D-alanine substituted | 24 ATP + Stearoyllipoteichoic acid (n=24), linked, unsubstituted + 24 D-Alanine -> 24 PPi + Stearoyllipoteichoic acid (n=24), linked, D-alanine substituted + 24 AMP | cytosol | - | INITIAL | -
rxn10300: stearoyl-lipoteichoic acid synthesis (n=24), linked, glucose substituted | Stearoyllipoteichoic acid (n=24), linked, unsubstituted + 24 UDP-glucose <-> 24 UDP + Stearoyllipoteichoic acid (n=24), linked, glucose substituted | cytosol | 2.4.1.52 | INITIAL | -
rxn10309: stearoyl-lipoteichoic acid synthesis (n=24), linked, N-acetylglucosamine substituted | Stearoyllipoteichoic acid (n=24), linked, unsubstituted + 24 UDP-N-acetylglucosamine <-> Stearoyllipoteichoic acid (n=24), linked, N-acetyl-D-glucosamine + 24 UDP | cytosol | 2.7.8.- | INITIAL | -
rxn12224: 2-octaprenyl-6-methoxyphenol hydroxylase | O2 + 2-Octaprenyl-6-methoxyphenol -> 2-Octaprenyl-6-methoxy-1,4-benzoquinone + H2O | cytosol | - | GAP | -
rxn05557: iron (III) dicitrate transport via ABC system | ATP [cytosol] + fe3 [extracellular space] + H2O [cytosol] + 2 Citrate [extracellular space] -> H+ [cytosol] + 2 Citrate [cytosol] + fe3 [cytosol] + ADP [cytosol] + Phosphate [cytosol] | several | - | peg_386 or peg_387 or peg_388 or peg_1795 or peg_389 | -
rxn00973: citrate hydro-lyase | Citrate <-> Isocitrate | cytosol | 4.2.1.3 | peg_2463 or peg_555 | -
rxn02268: (S)-2-methylbutanoyl-CoA:oxygen 2,3-oxidoreductase | 2 2-Methylbutyryl-CoA + O2 -> 2 Tiglyl-CoA + 2 H2O | cytosol | 1.3.99.2 | peg_2183 | -
rxn08656: Glycolate oxidase | Menaquinone 8 + Glycolate -> Glyoxalate + Menaquinol 8 | cytosol | - | peg_2473 and peg_2472 and peg_2471 | -
rxn08527: fumarate reductase | Menaquinol 8 + Fumarate <-> Succinate + Menaquinone 8 | cytosol | 1.3.99.1 | peg_12 or peg_11 or peg_2741 or peg_1239 or peg_328 | -
rxn08528: fumarate reductase | 2-Demethylmenaquinol 8 + Fumarate <-> 2-Demethylmenaquinone 8 + Succinate | cytosol | 1.3.99.1 | peg_12 or peg_11 or peg_2741 or peg_1239 or peg_328 | -
rxn08657: Glycolate oxidase | 2-Demethylmenaquinone 8 + Glycolate -> Glyoxalate + 2-Demethylmenaquinol 8 | cytosol | - | peg_2473 and peg_2472 and peg_2471 | -
rxn08976: NADH dehydrogenase (demethylmenaquinone-8 & 0 protons) | H+ + 2-Demethylmenaquinone 8 + NADH -> 2-Demethylmenaquinol 8 + NAD | cytosol | 1.6.5.2, 1.6.5.3 | peg_1022 or peg_1115 or peg_1009 | -
rxn10094: S-adenosylmethione:2-demethylmenaquinone methyltransferase | S-Adenosyl-L-methionine + 2-Demethylmenaquinone 8 -> H+ + Menaquinone 8 + S-Adenosyl-homocysteine | cytosol | - | peg_1738 or peg_2519 | -
rxn04046: S-adenosyl-L-methionine:cobalt-factor-II C20-methyltransferase | S-Adenosyl-L-methionine + Cobalt-precorrin 2 <-> H+ + Cobalt-precorrin 3 + S-Adenosyl-homocysteine | cytosol | 2.1.1.151 | peg_575 | -
rxn11944: Methyltransferase | H+ + S-Adenosyl-homocysteine + 5-Methyltetrahydropteroyltri-L-glutamate <-> S-Adenosyl-L-methionine + Tetrahydropteroyltri-L-glutamate | cytosol | 2.1.1.- | peg_768 and peg_769 | -
rxn08971: NADH dehydrogenase (menaquinone-8 & 0 protons) | H+ + Menaquinone 8 + NADH -> Menaquinol 8 + NAD | cytosol | 1.6.5.3 | peg_1022 or peg_1115 or peg_1009 | -
rxn08793: L-Lactate dehydrogenase (menaquinone) | Menaquinone 8 + L-Lactate -> Pyruvate + Menaquinol 8 | cytosol | 1.1.2.3 | peg_2756 or peg_966 | -
rxn08336: dihydroorotic acid (menaquinone-8) | S-Dihydroorotate + Menaquinone 8 -> Menaquinol 8 + Orotate | cytosol | 1.3.3.1 | peg_1358 | -
rxn06673: Acetyl-CoA:carbon-dioxide ligase (ADP-forming) | Acetyl-CoA + Carboxybiotin-carboxyl-carrier protein <-> Holo-[carboxylase] + Malonyl-CoA | cytosol | 6.4.1.2 | peg_2167 or peg_1843 or peg_1842 or peg_216 | -
rxn06672: biotin-carboxyl-carrier-protein:carbon-dioxide ligase (ADP-forming) | ATP + H2CO3 + Holo-[carboxylase] <-> H+ + ADP + Phosphate + Carboxybiotin-carboxyl-carrier protein | cytosol | 6.3.4.14 | peg_2165 or peg_2273 or peg_1439 | -